571933.10 (emmamglass/ProbioticsAndWomensHealth): Tropane, piperidine and pyridine alkaloid biosynthesis
Organism: Piscibacillus halophilus
3 reactions and 2 genes.
The model file names no subsystems; reactions are grouped by the subsystem or pathway that their identifiers have in BiGG, VMH, KEGG or MetaCyc, so a group may be only a fragment of its pathway.
The model names genes by KEGG entries, such as pln:Plano_1745. These are probably homologs, not this organism's own genes.

reaction | equation | compartment | EC | gene rule | PMID
rxn02033_c: pseudotropine:NADP+ 3-oxidoreductase | Tropine + NADP <-> Tropinone + NADPH + H+ | cytosol | 1.1.1.206 | pln:Plano_1745 | -
rxn01664_c: (S)-2-Amino-6-Oxohexanoate Hydro-Lyase (Spontaneous) | delta1-Piperideine-6-L-carboxylate + H2O + H+ <-> 2-Aminoadipate 6-semialdehyde | cytosol | 1.4.1.18 | vil:CFK37_02300 | -
rxn00309_c: L-Lysine:NAD+ 6-oxidoreductase (deaminating) | H2O + NAD + L-Lysine <-> Allysine + NADH + NH3 + H+ | cytosol | 1.4.1.18 | vil:CFK37_02300 | -